# Glycerolipid metabolism - Klebsiella sp. LTGPAF-6F
KEGG pathway kll00561
Organism: Klebsiella sp. LTGPAF-6F (Prokaryotes > Bacteria > Enterobacteria > Klebsiella)
Projected from a reference pathway through KEGG orthologs, so not all of it need apply to this organism.
Class: Metabolism > Lipid metabolism

Reactions
* sn-Glycerol 3-phosphate => 1-Acyl-sn-glycerol 3-phosphate. sn-Glycerol 3-phosphate + Acyl-CoA <=> 1-Acyl-sn-glycerol 3-phosphate + CoA (R00851, EC 2.3.1.15). Catalysed by glycerol-3-phosphate O-acyltransferase: BJF97_01640.
* 1-Acyl-sn-glycerol 3-phosphate => Phosphatidate. Phosphatidate + CoA <=> 1-Acyl-sn-glycerol 3-phosphate + Acyl-CoA (R02241, EC 2.3.1.51). Catalysed by 1-acyl-sn-glycerol-3-phosphate acyltransferase: BJF97_25145.
* Glycerol => sn-Glycerol 3-phosphate. ATP + Glycerol <=> ADP + sn-Glycerol 3-phosphate (R00847, EC 2.7.1.30). Catalysed by glycerol kinase: BJF97_08200, BJF97_28235.
* Acyl phosphate + sn-Glycerol 3-phosphate => 1-Acyl-sn-glycerol 3-phosphate. Acyl phosphate + sn-Glycerol 3-phosphate <=> 1-Acyl-sn-glycerol 3-phosphate + Orthophosphate (R12241, EC 2.3.1.275). Catalysed by acyl phosphate:glycerol-3-phosphate acyltransferase: BJF97_25285.
* 1,2-Diacyl-sn-glycerol => Phosphatidate. ATP + 1,2-Diacyl-sn-glycerol <=> ADP + Phosphatidate (R02240, EC 2.7.1.107). Catalysed by diacylglycerol kinase (ATP): BJF97_01645.
* Digalactosyl-diacylglycerol => 1,2-Diacyl-3-beta-D-galactosyl-sn-glycerol. Digalactosyl-diacylglycerol + H2O <=> 1,2-Diacyl-3-beta-D-galactosyl-sn-glycerol + D-Galactose (R04470, EC 3.2.1.22). Catalysed by alpha-galactosidase: BJF97_10785; alpha-galactosidase: BJF97_00315.
* Glycerol <=> Glycerone. Glycerol + NAD+ <=> Glycerone + NADH + H+ (R01034, EC 1.1.1.6). Catalysed by glycerol dehydrogenase: gldA (BJF97_00610), gldA (BJF97_25375), gldA (BJF97_29760).
* Glycerone => Glycerone phosphate. ATP + Glycerone <=> ADP + Glycerone phosphate (R01011, EC 2.7.1.29). Catalysed by glycerone kinase: BJF97_25400, BJF97_29770.
* Glycerone => Glycerone phosphate. Phosphoenolpyruvate + Glycerone <=> Pyruvate + Glycerone phosphate (R01012, EC 2.7.1.121). Catalysed by phosphoenolpyruvate---glycerone phosphotransferase subunit DhaK: BJF97_25385, BJF97_31530, BJF97_31970; phosphoenolpyruvate---glycerone phosphotransferase subunit DhaL: BJF97_25390, BJF97_31525, BJF97_31975; phosphoenolpyruvate---glycerone phosphotransferase subunit DhaM: BJF97_25395.
* D-Glycerate => 2-Phospho-D-glycerate. D-Glycerate + ATP <=> 2-Phospho-D-glycerate + ADP (R08572, EC 2.7.1.165). Catalysed by glycerate 2-kinase: BJF97_23430, BJF97_24305, BJF97_25635.
* Glycerol <=> D-Glyceraldehyde. Glycerol + NADP+ <=> D-Glyceraldehyde + NADPH + H+ (R01041, EC 1.1.1.2). Catalysed by alcohol dehydrogenase (NADP+): BJF97_28365.
* 3-Hydroxypropanal => Propane-1,3-diol. Propane-1,3-diol + NAD+ <=> 3-Hydroxypropanal + NADH + H+ (R03119, EC 1.1.1.202). Catalysed by 1,3-propanediol dehydrogenase: BJF97_30420.
* Acyl-[acyl-carrier protein] => Acyl phosphate. Acyl-[acyl-carrier protein] + Orthophosphate <=> Acyl phosphate + Acyl-carrier protein (R12240, EC 2.3.1.274). Catalysed by phosphate acyltransferase: BJF97_11565.
